Pathway: Sulfur metabolism - Buchnera aphidicola JF99 (Acyrthosiphon pisum)
KEGG pathway bajc00920
Organism: Buchnera aphidicola JF99 (Acyrthosiphon pisum) (Prokaryotes > Bacteria > Enterobacteria > Buchnera)
The steps and any description are KEGG's general ones. This genome's genes are matched to them by orthology.
Class: Metabolism > Energy metabolism

Sulfur is an essential element for life and the metabolism of organic sulfur compounds plays an important role in the global sulfur cycle. Sulfur occurs in various oxidation states ranging from +6 in sulfate to -2 in sulfide (H2S). Sulfate reduction can occur in both an energy consuming assimilatory pathway and an energy producing dissimilatory pathway. The assimilatory pathway, which is found in a wide range of organisms, produces reduced sulfur compounds for the biosynthesis of S-containing amino acids and does not lead to direct excretion of sulfide. In the dissimilatory pathway, which is restricted to obligatory anaerobic bacterial and archaeal lineages, sulfate (or sulfur) is the terminal electron acceptor of the respiratory chain producing large quantities of inorganic sulfide. Both pathways start from the activation of sulfate by reaction with ATP to form adenylyl sulfate (APS). In the assimilatory pathway APS is converted to 3'-phosphoadenylyl sulfate (PAPS) and then reduced to sulfite, and sulfite is further reduced to sulfide by the assimilatory sulfite reductase. In the dissimilatory pathway APS is directly reduced to sulfite, and sulfite is further reduced to sulfide by the dissimilatory sulfite reductase. The capacity for oxidation of sulfur is quite widespread among bacteria and archaea, comprising phototrophs and chemolithoautotrophs. The SOX (sulfur-oxidation) system is a well-known sulfur oxidation pathway and is found in both photosynthetic and non-photosynthetic sulfur-oxidizing bacteria. Green sulfur bacteria and purple sulfur bacteria carry out anoxygenic photosynthesis with reduced sulfur compounds such as sulfide and elemental sulfur, as well as thiosulfate (in some species with the SOX system), as the electron donor for photoautotrophic growth. In some chemolithoautotrophic sulfur oxidizers (such as Thiobacillus denitrificans), it has been suggested that dissimilatory sulfur reduction enzymes operate in the reverse direction, forming a sulfur oxidation pathway from sulfite to APS and then to sulfate.

Assimilatory sulfate reduction, sulfate => H2S (module M00176, complete in this genome):
(1) Sulfate <=> Adenylyl sulfate. ATP + Sulfate <=> Diphosphate + Adenylyl sulfate (R00529, EC 2.7.7.4). Catalysed by sulfate adenylyltransferase subunit 1: CWS_02205; sulfate adenylyltransferase subunit 2: CWS_02210.
(2) Adenylyl sulfate => 3'-Phosphoadenylyl sulfate. ATP + Adenylyl sulfate <=> ADP + 3'-Phosphoadenylyl sulfate (R00509, EC 2.7.1.25). Catalysed by adenylylsulfate kinase: CWS_02200.
(3) 3'-Phosphoadenylyl sulfate => Sulfite. Thioredoxin + 3'-Phosphoadenylyl sulfate <=> Thioredoxin disulfide + Sulfite + Adenosine 3',5'-bisphosphate (R02021, EC 1.8.4.8). Catalysed by phosphoadenosine phosphosulfate reductase: CWS_02225.
(4) Sulfite <=> Hydrogen sulfide. Hydrogen sulfide + 3 NADP+ + 3 H2O <=> Sulfite + 3 NADPH + 3 H+ (R00858, EC 1.8.1.2). Catalysed by sulfite reductase (NADPH) flavoprotein alpha-component: CWS_02235; sulfite reductase (NADPH) hemoprotein beta-component: CWS_02230.

Cysteine biosynthesis, serine => cysteine (module M00021, complete in this genome):
(1) L-Serine => O-Acetyl-L-serine. L-Serine + Acetyl-CoA <=> O-Acetyl-L-serine + CoA (R00586, EC 2.3.1.30). Catalysed by serine O-acetyltransferase: CWS_00255.
(2) O-Acetyl-L-serine + Hydrogen sulfide => L-Cysteine. O-Acetyl-L-serine + Hydrogen sulfide <=> L-Cysteine + Acetate (R00897, EC 2.5.1.47). Catalysed by cysteine synthase: CWS_00315.

Further reactions:
3'-Phosphoadenylyl sulfate => Adenylyl sulfate. 3'-Phosphoadenylyl sulfate + H2O <=> Adenylyl sulfate + Orthophosphate (R00508, EC 3.1.3.7). Catalysed by 3'(2'), 5'-bisphosphate nucleotidase: CWS_02885.

Modules complete in this genome:
Cysteine biosynthesis, serine => cysteine (M00021)
Assimilatory sulfate reduction, sulfate => H2S (M00176)
